A KEGG organism pathway
Organism: Mycobacterium tuberculosis variant africanum (Prokaryotes > Bacteria > Actinomycetota > Mycobacterium)
Genes are placed on KEGG's reference pathway by orthology. The organism may not use every step.

Reactions:
Cyclohexane-1-carboxylate => trans-4-Hydroxycyclohexanecarboxylate. Cyclohexane-1-carboxylate + 2 Reduced ferredoxin + Oxygen + 2 H+ <=> trans-4-Hydroxycyclohexanecarboxylate + 2 Oxidized ferredoxin + H2O (R13327, EC 1.14.15.40). Catalysed by 3-phenylpropionate/trans-cinnamate dioxygenase ferredoxin reductase component: MAF_18910.
2-Hydroxy-2,4-pentadienoate => 4-Hydroxy-2-oxopentanoate. 2-Hydroxy-2,4-pentadienoate + H2O <=> 4-Hydroxy-2-oxopentanoate (R02601, EC 4.2.1.80). Catalysed by 2-keto-4-pentenoate hydratase: MAF_35480.
4-Hydroxy-2-oxopentanoate => Acetaldehyde + Pyruvate. Acetaldehyde + Pyruvate <=> 4-Hydroxy-2-oxopentanoate (R00750, EC 4.1.3.39). Catalysed by 4-hydroxy 2-oxovalerate aldolase: mhpE (MAF_34840), MAF_35460.
Acetaldehyde <=> Acetyl-CoA. Acetaldehyde + CoA + NAD+ <=> Acetyl-CoA + NADH + H+ (R00228, EC 1.2.1.10). Catalysed by acetaldehyde dehydrogenase: MAF_35470.
3-Oxoadipyl-CoA => Succinyl-CoA + Acetyl-CoA. Succinyl-CoA + Acetyl-CoA <=> CoA + 3-Oxoadipyl-CoA (R00829, EC 2.3.1.16). Catalysed by acetyl-CoA acyltransferase: ltp1 (MAF_27950), fadA5 (MAF_35580), fadA6 (MAF_35680).
2-Carboxy-2,5-dihydro-5-oxofuran-2-acetate <=> 2-Oxo-2,3-dihydrofuran-5-acetate. 2-Carboxy-2,5-dihydro-5-oxofuran-2-acetate <=> 2-Oxo-2,3-dihydrofuran-5-acetate + CO2 (R03470, EC 4.1.1.44). Catalysed by 4-carboxymuconolactone decarboxylase: MAF_07830.
3-Hydroxypimeloyl-CoA => 3-Oxopimeloyl-CoA. 3-Hydroxypimeloyl-CoA + NAD+ <=> 3-Oxopimeloyl-CoA + NADH + H+ (R05305, EC 1.1.1.35). Catalysed by 3-hydroxyacyl-CoA dehydrogenase / enoyl-CoA hydratase / 3-hydroxybutyryl-CoA epimerase: fadB (MAF_08690).
3-Oxopimeloyl-CoA => Glutaryl-CoA. 3-Oxopimeloyl-CoA + CoA <=> Glutaryl-CoA + Acetyl-CoA (R05586, EC 2.3.1.16). Catalysed by acetyl-CoA acyltransferase: ltp1, fadA5, fadA6.
Glutaryl-CoA => Crotonoyl-CoA. Glutaryl-CoA + Electron-transferring flavoprotein <=> Crotonoyl-CoA + Reduced electron-transferring flavoprotein + CO2 (R02488, EC 1.3.8.6). Catalysed by glutaryl-CoA dehydrogenase: fadE7 (MAF_04020).
Crotonoyl-CoA => (S)-3-Hydroxybutanoyl-CoA. (S)-3-Hydroxybutanoyl-CoA <=> Crotonoyl-CoA + H2O (R03026, EC 4.2.1.17). Catalysed by enoyl-CoA hydratase: echA8 (MAF_10830), echA14 (MAF_25010), echA12 (MAF_14940), echA17 (MAF_30460); 3-hydroxyacyl-CoA dehydrogenase / enoyl-CoA hydratase / 3-hydroxybutyryl-CoA epimerase: fadB.
(S)-3-Hydroxybutanoyl-CoA => Acetoacetyl-CoA. (S)-3-Hydroxybutanoyl-CoA + NADP+ <=> Acetoacetyl-CoA + NADPH + H+ (R01976, EC 1.1.1.157). Catalysed by 3-hydroxybutyryl-CoA dehydrogenase: fadB2 (MAF_04710), fadB3 (MAF_17340).
Acetoacetyl-CoA => Acetyl-CoA. 2 Acetyl-CoA <=> CoA + Acetoacetyl-CoA (R00238, EC 2.3.1.16, 2.3.1.9). Catalysed by acetyl-CoA C-acetyltransferase: fadA2 (MAF_02440), fadA (MAF_08680), fadA3 (MAF_10870), MAF_09230, fadA4 (MAF_13470), MAF_18890, fadA5, fadA6, ltp3 (MAF_35350); acetyl-CoA acyltransferase: ltp1, fadA5, fadA6.

This pathway is Benzoate degradation - Mycobacterium tuberculosis variant africanum.
KEGG pathway maf00362
Class: Metabolism > Xenobiotics biodegradation and metabolism
